bile acid 7beta-dehydroxylation in an organism or community that the file does not name
Subsystem of SRR22360833_bin.12 (ParkinsonLab/Chicken_microbiome), a genome-scale metabolic model of an organism or community that the file does not name. It holds 6 reactions and 2 genes.

reaction | equation | compartment | EC | gene rule | PMID
3alpha-Hydroxy-5beta-cholanate:NAD+ oxidoreductase | NAD + Lithocholate <=> H+ + NADH + 3-Oxo-5beta-cholanate | cytosol | 1.1.1.52 | k141_119299_5732_4248 | -
3,7,12-trioxo-5beta-cholanate dehydrogenase | NAD + Cholate <=> H+ + NADH + (5beta,7alpha,12alpha)-7,12-dihydroxy-3-oxocholan-24-oate | cytosol | 1.1.1.52 | k141_119299_5732_4248 | -
3-dehydro-bile acid Δ4,6-reductase | H+ + NADH + 12alpha-Hydroxy-3-oxochola-4,6-dienoate => NAD + 12-alpha-hydroxy-3 oxochol-4-enoate | cytosol | 1.3.1.116 | k141_138303_1467_3362 | -
3alpha-hydroxycholanate dehydrogenase (NAD+) utilizing DCA | NAD + Deoxycholate <=> H+ + NADH + (5beta,12alpha)-12-hydroxy-3-oxocholan-24-oate | cytosol | 1.1.1.52 | k141_119299_5732_4248 | -
3-alpha hydroxysteroid dehydrogenase, NAD+ dependent | NAD [cytosol] + Cholate [extracellular space] <=> H+ [cytosol] + NADH [cytosol] + (5beta,7alpha,12alpha)-7,12-dihydroxy-3-oxocholan-24-oate [extracellular space] | several | 1.1.1.52 | k141_119299_5732_4248 | -
3-dehydro-bile acid Δ4,6-reductase | H+ + NADH + 3-oxochol-4,6-dienoate-c0 => NAD + 3-oxochol-4-en-24-oate-c0 | cytosol | 1.3.1.116 | k141_138303_1467_3362 | -

Genes: k141_119299_5732_4248, k141_138303_1467_3362